Starch and sucrose metabolism in Saccharomyces cerevisiae S288C
Subsystem of Model Exported from COBRA Toolbox (hongzhonglu/yeast_GEM_multi_omics_analysis), a genome-scale metabolic model of Saccharomyces cerevisiae S288C. It holds 7 reactions and 19 genes.

- UDP-D-glucose => (1->3)-beta-D-glucan + H+ + UDP in the cytoplasm. 1,3-beta-glucan synthase, encoded by (RHO1 and FKS1) or (RHO1 and GSC2) or (RHO1 and FKS3). MetaNetX ID curated (PR #220)
- UDP-D-glucose => (1->6)-beta-D-glucan + H+ + UDP in the cytoplasm. 1,6-beta-glucan synthase, encoded by SKN1 or KRE6.
- D-glucose 6-phosphate + UDP-D-glucose => alpha,alpha-trehalose 6-phosphate + H+ + UDP in the cytoplasm. alpha,alpha-trehalose-phosphate synthase (UDP-forming), encoded by (TPS1 and TPS2 and TSL1) or (TPS1 and TPS2 and TPS3). MetaNetX ID curated (PR #220)
- alpha,alpha-trehalose 6-phosphate + H2O => phosphate + trehalose in the cytoplasm. trehalose-phosphatase, encoded by (TPS1 and TPS2 and TSL1) or (TPS1 and TPS2 and TPS3).
- (1->3)-beta-D-glucan + H2O => D-glucose in the cytoplasm. exo-1,3-beta-glucan glucohydrase, encoded by EXG2 or BGL2 or EXG1 or DSE4 or SPR1.
- UDP-D-glucose => glycogen + H+ + UDP in the cytoplasm. glycogen (starch) synthase, encoded by (GSY1 and GLG2) or (GSY1 and GLG1) or (GLG2 and GSY2) or (GLG1 and GSY2). MetaNetX ID curated (PR #220) | model.S(610,399) curated (PR #222)
- H2O + 6-O-alpha-D-glucopyranosyl-D-fructofuranose => D-fructose + D-glucose in the cytoplasm. alpha-glucosidase, no gene assigned.

Genes: RHO1, FKS1, GSC2, FKS3, SKN1, KRE6, TPS1, TPS2, TSL1, TPS3, EXG2, BGL2, EXG1, DSE4, SPR1, GSY1, GLG2, GLG1, GSY2